Glycosphingolipid biosynthesis-lacto and neolacto series in Homo sapiens
Subsystem of blankName (saracardoso/Metabolic_Models), a genome-scale metabolic model of Homo sapiens. It holds 40 reactions and 25 genes.

1. MAR00859, EC 2.4.1.206
   LacCer pool + UDP-N-acetylglucosamine => H+ + lc3Cer + UDP  (cytosol)
   Genes: B3GNT5

2. MAR00860, EC 2.4.1.86
   lc3Cer + UDP-galactose => H+ + lc4Cer + UDP  (cytosol)
   Genes: B3GALT2 or B3GALT1 or B3GALT5

3. MAR00864, EC 2.4.1.69
   GDP-L-fucose + lc4Cer => GDP + H+ + IV2Fuc-Lc4Cer  (cytosol)
   Genes: FUT1 or FUT2

4. MAR00867, EC 2.4.1.40
   IV2Fuc-Lc4Cer + UDP-N-acetyl-D-galactosamine => H+ + type I A glycolipid + UDP  (cytosol)
   Genes: ABO

5. MAR00870, EC 2.4.1.65
   GDP-L-fucose + type I A glycolipid => fucacgalfucgalacglcgalgluside heparan sulfate + GDP + H+  (cytosol)
   Genes: FUT5 or FUT6 or FUT3

6. MAR00868, EC 2.4.1.37
   IV2Fuc-Lc4Cer + UDP-galactose => H+ + type I B glycolipid + UDP  (cytosol)
   Genes: ABO

7. MAR00873, EC 2.4.1.65
   G00040 + GDP + H+ <=> GDP-L-fucose + type I B glycolipid  (cytosol)
   Genes: FUT5 or FUT6 or FUT3

8. MAR00866, EC 2.4.1.69
   G00038 + GDP-L-fucose => GDP + H+ + type I B glycolipid  (cytosol)
   Genes: FUT1 or FUT2 Closed in the default model.

9. MAR00878, EC 2.4.1.152, 2.4.1.-
   GDP-L-fucose + sialyl-3-paragloboside => GDP + H+ + IV3NeuAc,III3Fuc-nLc4Cer  (cytosol)
   Genes: FUT9 or FUT7 or FUT4 Closed in the default model.

10. MAR00883, EC 2.4.1.69
   GDP-L-fucose + paragloboside => GDP + H+ + IV2Fuc-nLc4Cer  (cytosol)
   Genes: FUT1 or FUT2

11. MAR00884, EC 2.4.1.40
   IV2Fuc-nLc4Cer + UDP-N-acetyl-D-galactosamine => H+ + type II A antigen + UDP  (cytosol)
   Genes: ABO

12. MAR00885, EC 2.4.1.-
   type II A antigen + UDP-galactose => G00057 + H+ + UDP  (cytosol)

13. MAR00886, EC 2.4.1.69
   G00057 + GDP-L-fucose => GDP + H+ + type III H glycolipid  (cytosol)
   Genes: FUT1 or FUT2

14. MAR00887, EC 2.4.1.40
   type III H glycolipid + UDP-N-acetyl-D-galactosamine => H+ + type III A glycolipid + UDP  (cytosol)
   Genes: ABO

15. MAR00893, EC 2.4.1.152, 2.4.1.65, 2.4.1.-
   GDP-L-fucose + nLc8Cer => G00084 + GDP + H+  (cytosol)
   Genes: FUT5 or FUT6 or FUT3 or FUT9 or FUT4

16. MAR00894, EC 2.4.1.152, 2.4.1.65, 2.4.1.-
   G00084 + GDP-L-fucose => G00085 + GDP + H+  (cytosol)
   Genes: FUT5 or FUT6 or FUT3 or FUT9 or FUT4

17. MAR00895, EC 2.4.1.152, 2.4.1.65, 2.4.1.-
   G00085 + GDP-L-fucose => G00086 + GDP + H+  (cytosol)
   Genes: FUT5 or FUT6 or FUT3 or FUT9 or FUT4

18. MAR00898, EC 2.4.1.69
   GDP-L-fucose + nLc6Cer => GDP + H+ + VI2Fuc-nLc6  (cytosol)
   Genes: FUT1 or FUT2

19. MAR00899, EC 2.4.1.152, 2.4.1.65, 2.4.1.-
   GDP-L-fucose + VI2Fuc-nLc6 => G00081 + GDP + H+  (cytosol)
   Genes: FUT5 or FUT6 or FUT3 or FUT9 or FUT4

20. MAR00900, EC 2.4.1.152, 2.4.1.65, 2.4.1.-
   G00081 + GDP-L-fucose => G00082 + GDP + H+  (cytosol)
   Genes: FUT5 or FUT6 or FUT3 or FUT9 or FUT4

21. MAR00901, EC 2.4.1.37
   UDP-galactose + VI2Fuc-nLc6 => G00083 + H+ + UDP  (cytosol)
   Genes: ABO

22. MAR00902, EC 2.4.1.40
   UDP-N-acetyl-D-galactosamine + VI2Fuc-nLc6 => G00072 + H+ + UDP  (cytosol)
   Genes: ABO

23. MAR00903, EC 2.4.1.-
   G00072 + UDP-galactose => G00073 + H+ + UDP  (cytosol)

24. MAR00904, EC 2.4.1.69
   G00073 + GDP-L-fucose => G00074 + GDP + H+  (cytosol)
   Genes: FUT1 or FUT2

25. MAR00905, EC 2.4.1.40
   G00074 + UDP-N-acetyl-D-galactosamine => H+ + type IIIAb + UDP  (cytosol)
   Genes: ABO

26. MAR00908, EC 2.4.1.69
   GDP-L-fucose + iso-nLc8Cer => GDP + H+ + monofucosyllactoisooctaosylceramide  (cytosol)
   Genes: FUT1 or FUT2

27. MAR00909, EC 2.4.1.69
   GDP-L-fucose + monofucosyllactoisooctaosylceramide => G00079 + GDP + H+  (cytosol)
   Genes: FUT1 or FUT2

28. MAR00911, EC 2.4.1.152, 2.4.1.65, 2.4.1.-
   GDP-L-fucose + nLc6Cer => GDP + H+ + III3Fuc-nLc6Cer  (cytosol)
   Genes: FUT5 or FUT6 or FUT3 or FUT9 or FUT4

29. MAR00865, EC 2.4.1.87
   lc4Cer + UDP-galactose => G00038 + H+ + UDP  (cytosol)
   Genes: GBGT1 Closed in the default model.

30. MAR00875, EC 2.4.1.-
   lc3Cer + UDP-galactose => H+ + paragloboside + UDP  (cytosol)
   Genes: B4GALT1 or B4GALT2 or B4GALT4 or B4GALT3

31. MAR00876, EC 2.4.99.10
   CMP-N-acetylneuraminate + paragloboside => CMP + H+ + sialyl-3-paragloboside  (cytosol)
   Genes: ST3GAL6

32. MAR00877, EC 2.4.99.8
   CMP-N-acetylneuraminate + sialyl-3-paragloboside => 3,8-LD1 + CMP + H+  (cytosol)
   Genes: ST8SIA1

33. MAR00889, EC 2.4.1.149, 2.4.1.-
   paragloboside + UDP-N-acetylglucosamine => H+ + nLc5Cer + UDP  (cytosol)
   Genes: B3GNT2 or B4GAT1 or B3GNT4 or B3GNT3

34. MAR00890, EC 2.4.1.-
   nLc5Cer + UDP-galactose => H+ + nLc6Cer + UDP  (cytosol)
   Genes: B4GALT1 or B4GALT2 or B4GALT4 or B4GALT3

35. MAR00891, EC 2.4.1.149, 2.4.1.-
   nLc6Cer + UDP-N-acetylglucosamine => H+ + nLc7Cer + UDP  (cytosol)
   Genes: B3GNT2 or B4GAT1 or B3GNT4 or B3GNT3

36. MAR00892, EC 2.4.1.-
   nLc7Cer + UDP-galactose => H+ + nLc8Cer + UDP  (cytosol)
   Genes: B3GNT3

37. MAR00906, EC 2.4.1.150
   nLc6Cer + UDP-N-acetylglucosamine => G00077 + H+ + UDP  (cytosol)
   Genes: GCNT2

38. MAR00907, EC 2.4.1.-
   G00077 + UDP-galactose => H+ + iso-nLc8Cer + UDP  (cytosol)

39. MAR00910, EC 2.4.99.10
   CMP-N-acetylneuraminate + nLc6Cer => CMP + H+ + VI3NeuAc-nLc6Cer  (cytosol)
   Genes: ST3GAL6

40. MAR00912, EC 2.4.1.23
   sphingosine + UDP-galactose <=> H+ + psychosine + UDP  (cytosol)